Cardiolipin Biosynthesis CL(22:5(7Z,10Z,13Z,16Z,19Z)/22:5(4Z,7Z,10Z,13Z,16Z)/22:5(4Z,7Z,10Z,13Z,16Z)/14:0) (SMP0341120)

Organism: Mus musculus
Category: Metabolite Pathway / Metabolic

Description
Cardiolipin (CL) is an important component of the inner mitochondrial membrane where it constitutes about 20% of the total lipid composition. It is essential for the optimal function of numerous enzymes that are involved in mitochondrial energy metabolism (Wikipedia). Cardiolipin biosynthesis occurs mainly in the mitochondria, but there also exists an alternative synthesis route for CDP-diacylglycerol that takes place in the endoplasmic reticulum. This second route may supplement this pathway. All membrane-localized enzymes are coloured dark green in the image. First, dihydroxyacetone phosphate (or glycerone phosphate) from glycolysis is used by the cytosolic enzyme glycerol-3-phosphate dehydrogenase [NAD(+)] to synthesize sn-glycerol 3-phosphate. Second, the mitochondrial outer membrane enzyme glycerol-3-phosphate acyltransferase esterifies an acyl-group to the sn-1 position of sn-glycerol 3-phosphate to form 1-acyl-sn-glycerol 3-phosphate (lysophosphatidic acid or LPA). Third, the enzyme 1-acyl-sn-glycerol-3-phosphate acyltransferase converts LPA into phosphatidic acid (PA or 1,2-diacyl-sn-glycerol 3-phosphate) by esterifying an acyl-group to the sn-2 position of the glycerol backbone. PA is then transferred to the inner mitochondrial membrane to continue cardiolipin synthesis. Fourth, magnesium-dependent phosphatidate cytidylyltransferase catalyzes the conversion of PA into CDP-diacylglycerol. Fifth, CDP-diacylglycerol--glycerol-3-phosphate 3-phosphatidyltransferase synthesizes phosphatidylglycerophosphate (PGP). Sixth, phosphatidylglycerophosphatase and protein-tyrosine phosphatase dephosphorylates PGP to form phosphatidylglycerol (PG). Last, cardiolipin synthase catalyzes the synthesis of cardiolipin by transferring a phosphatidyl group from a second CDP-diacylglycerol to PG. It requires a divalent metal cation cofactor.

Proteins
Glycerol-3-phosphate dehydrogenase [NAD(+)], cytoplasmic (Gpd1, P13707); Glycerol-3-phosphate dehydrogenase [NAD(+)], cytoplasmic (Gpd1, Q5DTS5); 1-Acyl-sn-glycerol-3-phosphate acyltransferase epsilon (Agpat5, Q9D1E8); 1-acyl-sn-glycerol-3-phosphate acyltransferase epsilon (Agpat5, Q8CGN6); Phosphatidate cytidylyltransferase 2 (Cds2, Q99L43); Phosphatidate cytidylyltransferase 2 (Cds2, Q6NSU1); CDP-diacylglycerol--glycerol-3-phosphate 3-phosphatidyltransferase, mitochondrial (Pgs1, Q8BHF7); CDP-diacylglycerol--glycerol-3-phosphate 3-phosphatidyltransferase, mitochondrial (Pgs1, Q8R4R7); Phosphatidylglycerophosphatase and protein-tyrosine phosphatase 1 (Ptpmt1, Q66GT5); Phosphatidylglycerophosphatase and protein-tyrosine phosphatase 1 (Ptpmt1, Q9D622); Glycerol-3-phosphate acyltransferase; Cardiolipin synthase

Genes in the diagram
Gpam, Crls1

Metabolites
CDP-DG(22:5(7Z,10Z,13Z,16Z,19Z)/22:5(4Z,7Z,10Z,13Z,16Z)); Clupanodonoyl-CoA; Coenzyme A; Cytidine monophosphate; Cytidine triphosphate; Dihydroxyacetone phosphate; Glycerol 3-phosphate; Hydrogen Ion; LysoPA(22:5(7Z,10Z,13Z,16Z,19Z)/0:0); NAD; NADH; Osbondoyl-CoA; PA(22:5(7Z,10Z,13Z,16Z,19Z)/22:5(4Z,7Z,10Z,13Z,16Z)); PG(16:0/16:0); PGP(22:5(7Z,10Z,13Z,16Z,19Z)/22:5(4Z,7Z,10Z,13Z,16Z)); Phosphate; Pyrophosphate; Water

Reactions among these elements
1. Dihydroxyacetone phosphate + NADH => Glycerol 3-phosphate + NAD; catalysed by Glycerol-3-phosphate dehydrogenase [NAD(+)], cytoplasmic (Gpd1)
2. Clupanodonoyl-CoA + Glycerol 3-phosphate => Coenzyme A + LysoPA(22:5(7Z,10Z,13Z,16Z,19Z)/0:0); catalysed by Glycerol-3-phosphate acyltransferase (Gpam)
3. LysoPA(22:5(7Z,10Z,13Z,16Z,19Z)/0:0) + Osbondoyl-CoA => PA(22:5(7Z,10Z,13Z,16Z,19Z)/22:5(4Z,7Z,10Z,13Z,16Z)) + Coenzyme A; catalysed by 1-Acyl-sn-glycerol-3-phosphate acyltransferase epsilon (Agpat5)
4. Cytidine triphosphate + PA(22:5(7Z,10Z,13Z,16Z,19Z)/22:5(4Z,7Z,10Z,13Z,16Z)) => Pyrophosphate + CDP-DG(22:5(7Z,10Z,13Z,16Z,19Z)/22:5(4Z,7Z,10Z,13Z,16Z)); catalysed by Phosphatidate cytidylyltransferase 2 (Cds2)
5. CDP-DG(22:5(7Z,10Z,13Z,16Z,19Z)/22:5(4Z,7Z,10Z,13Z,16Z)) + Glycerol 3-phosphate => PGP(22:5(7Z,10Z,13Z,16Z,19Z)/22:5(4Z,7Z,10Z,13Z,16Z)) + Cytidine monophosphate; catalysed by CDP-diacylglycerol--glycerol-3-phosphate 3-phosphatidyltransferase, mitochondrial (Pgs1)

References
PMID 3027100, PMID 3755721, PMID 3015943, PMID 1721057, PMID 16682971, PMID 16141072